A KEGG organism pathway
Organism: Pseudonocardia sp. HH130629-09 (Prokaryotes > Bacteria > Actinomycetota > Pseudonocardia)
Derived from the reference map by orthology, which does not show that the pathway is active here.

Reactions:
Dolichyl phosphate D-mannose + [Protein]-L-serine <=> Dolichyl phosphate + G13027 (R07620, EC 2.4.1.109). Catalysed by dolichyl-phosphate-mannose-protein mannosyltransferase: XF36_21210.

This pathway is Other types of O-glycan biosynthesis - Pseudonocardia sp. HH130629-09.
KEGG pathway pseh00514
Class: Metabolism > Glycan biosynthesis and metabolism
